Vitamin B6 metabolism in Azospirillum lipoferum (strain 4B)
Subsystem of Path2Models BMID000000140356, a genome-scale metabolic model of Azospirillum lipoferum (strain 4B). It holds 24 reactions and 22 genes.
The model assigns no subsystems; reactions are grouped by the KEGG pathway of their KEGG reaction, so a group may be only a fragment of its pathway. Arrows are two-way because the pipeline did not curate directions.

1. Pyridoxamine-5'-phosphate:oxygen oxidoreductase (deaminating), EC 1.4.3.5
   H2O + pyridoxamine 5'-phosphate(1-) + dioxygen ⇌ NH4(+) + pyridoxal 5'-phosphate + hydrogen peroxide  (intracellular)
   Genes: AZOLI_0845 or MetaCyc_GJAA_141_MONOMER or MetaCyc_GJAA_783_MONOMER or MetaCyc_GJAA_2314_MONOMER

2. Pyridoxamine:oxygen oxidoreductase (deaminating), EC 1.4.3.5
   H2O + dioxygen + pyridoxaminium(1+) ⇌ NH4(+) + hydrogen peroxide + pyridoxal  (intracellular)
   Genes: AZOLI_0845

3. 2-(Acetamidomethylene)succinate amidohydrolase (deaminating, decarboxylating), EC 3.5.1.29
   H(+) + 2-(acetamidomethylidene)succinate(2-) + 2 H2O ⇌ CO(2) + NH4(+) + 4-oxobutanoate + acetate  (intracellular)

4. R07406, EC 1.1.1.262
   2 H(+) + (2S)-2-amino-3-oxo-4-(phosphonatooxy)butanoate ⇌ 3-ammonio-2-oxopropyl phosphate(1-) + CO(2)  (intracellular)

5. pyridoxine 5'-phosphate synthase, EC 2.6.99.2
   H(+) + 2 H2O + pyridoxine 5'-phosphate(2-) + phosphate ⇌ 3-ammonio-2-oxopropyl phosphate(1-) + 1-deoxy-D-xylulose 5-phosphate(2-)  (intracellular)
   Genes: AZOLI_1507 or MetaCyc_GJAA_1409_MONOMER

6. 3-Hydroxy-2-methylpyridine-4,5-dicarboxylate 4-carboxy-lyase, EC 4.1.1.51
   H(+) + 5-hydroxy-6-methylpyridine-3,4-dicarboxylate ⇌ CO(2) + 5-hydroxy-6-methylpyridine-3-carboxylate  (intracellular)

7. 3-hydroxy-2-methylpyridine-5-carboxylate,NADPH:oxygen oxidoreductase (decyclizing), EC 1.14.12.4
   5-hydroxy-6-methylpyridine-3-carboxylate + dioxygen + NADPH ⇌ 2-(acetamidomethylidene)succinate(2-) + NADP(+)  (intracellular)

8. Pyridoxine:NADP+ 4-oxidoreductase, EC 1.1.1.65
   H(+) + pyridoxal + NADPH ⇌ pyridoxine + NADP(+)  (intracellular)
   Genes: AZOLI_0845

9. ATP:pyridoxine 5'-phosphotransferase, EC 2.7.1.-, 2.7.1.35
   H(+) + pyridoxine 5'-phosphate(2-) + ADP ⇌ ATP + pyridoxine  (intracellular)
   Genes: AZOLI_0705 or MetaCyc_GJAA_658_MONOMER

10. Pyridoxine:oxygen oxidoreductase (deaminating), EC 1.1.3.12, 1.4.3.5
   dioxygen + pyridoxine ⇌ hydrogen peroxide + pyridoxal  (intracellular)
   Genes: AZOLI_0845

11. ATP:pyridoxal 5'-phosphotransferase, EC 2.7.1.35
   H(+) + pyridoxal 5'-phosphate + ADP ⇌ ATP + pyridoxal  (intracellular)
   Genes: AZOLI_0705 or MetaCyc_GJAA_658_MONOMER

12. pyridoxal-5'-phosphate phosphohydrolase, EC 3.1.3.74
   pyridoxal + phosphate ⇌ pyridoxal 5'-phosphate + H2O  (intracellular)
   Genes: AZOLI_0705

13. Pyridoxine 5-phosphate:oxygen oxidoreductase, EC 1.4.3.5
   dioxygen + pyridoxine 5'-phosphate(2-) ⇌ pyridoxal 5'-phosphate + hydrogen peroxide  (intracellular)
   Genes: AZOLI_0845 or MetaCyc_GJAA_141_MONOMER or MetaCyc_GJAA_783_MONOMER or MetaCyc_GJAA_2314_MONOMER

14. Pyridoxal:NAD+ 4-oxidoreductase, EC 1.1.1.107
   H(+) + NADH(2-) + 4-pyridoxolactone ⇌ pyridoxal + NAD(+)  (intracellular)
   Genes: MetaCyc_GJAA_4048_MONOMER or MetaCyc_GJAA_4407_MONOMER or MetaCyc_GJAA_3412_MONOMER or MetaCyc_GJAA_3461_MONOMER or MetaCyc_GJAA_3687_MONOMER or MetaCyc_GJAA_846_MONOMER or MetaCyc_GJAA_851_MONOMER or MetaCyc_GJAA_2271_MONOMER

15. NAD-dependent threonine 4-phosphate dehydrogenase, EC 1.1.1.262
   2 H(+) + NADH(2-) + (2S)-2-amino-3-oxo-4-(phosphonatooxy)butanoate ⇌ 4-(phosphonooxy)-L-threonine + NAD(+)  (intracellular)
   Genes: AZOLI_1511

16. 4-phospho-D-erythronate:NAD+ 2-oxidoreductase, EC 1.1.1.290
   H(+) + NADH(2-) + (R)-3-hydroxy-2-oxo-4-(phosphonatoooxy)butanoate ⇌ 4-O-phosphonato-D-erythronate(3-) + NAD(+)  (intracellular)
   Genes: MetaCyc_GJAA_860_MONOMER

17. D-erythrose 4-phosphate:NAD+ oxidoreductase, EC 1.2.1.72
   H2O + D-erythrose 4-phosphate(2-) + NAD(+) ⇌ 2 H(+) + NADH(2-) + 4-O-phosphonato-D-erythronate(3-)  (intracellular)
   Genes: MetaCyc_GJAA_4254_MONOMER

18. O-Phospho-4-hydroxy-L-threonine phospho-lyase (adding water), EC 4.2.3.1
   H2O + 4-(phosphonooxy)-L-threonine ⇌ 4-hydroxy-L-threonine + phosphate  (intracellular)
   Genes: AZOLI_0796

19. O-Phospho-4-hydroxy-L-threonine:2-oxoglutarate aminotransferase, EC 2.6.1.52
   2-oxoglutarate + 4-(phosphonooxy)-L-threonine ⇌ (R)-3-hydroxy-2-oxo-4-(phosphonatoooxy)butanoate + L-glutamate  (intracellular)
   Genes: AZOLI_p30197 or MetaCyc_GJAA_4709_MONOMER

20. Pyridoxamine:pyruvate aminotransferase, EC 2.6.1.30
   pyruvate + pyridoxaminium(1+) ⇌ pyridoxal + L-alanine zwitterion  (intracellular)

21. pyridoxine-5'-phosphate phosphohydrolase, EC 3.1.3.74
   H2O + pyridoxine 5'-phosphate(2-) ⇌ pyridoxine + phosphate  (intracellular)
   Genes: AZOLI_0705

22. ATP:pyridoxal 5'-phosphotransferase, EC 2.7.1.35
   H(+) + pyridoxamine 5'-phosphate(1-) + ADP ⇌ ATP + pyridoxaminium(1+)  (intracellular)
   Genes: AZOLI_0705 or MetaCyc_GJAA_658_MONOMER

23. pyridoxamine-5'-phosphate phosphohydrolase, EC 3.1.3.74
   H2O + pyridoxamine 5'-phosphate(1-) ⇌ pyridoxaminium(1+) + phosphate  (intracellular)
   Genes: AZOLI_0705

24. 4-Pyridoxolactone lactonohydrolase, EC 3.1.1.27
   H(+) + 4-pyridoxate ⇌ 4-pyridoxolactone + H2O  (intracellular)